Phospholipid Biosynthesis CL(22:1(13Z)/26:1(11Z)/22:1(13Z)/26:1(11Z)) (PW755475)

Organism: Escherichia coli
Category: Metabolic

Reactions among these elements:
1. Dihydroxyacetone phosphate + Hydrogen Ion + NADPH => NADP + Glycerol 3-phosphate; catalyst: glycerol-3-phosphate dehydrogenase (aerobic) (gpsA)

Proteins:
Glycerol-3-phosphate dehydrogenase [NAD(P)+] (gpsA, P0A6S7); Glycerol-3-phosphate acyltransferase (plsB, P0A7A7); 1-acyl-sn-glycerol-3-phosphate acyltransferase (plsC, P26647); Phosphatidate cytidylyltransferase (cdsA, P0ABG1); CDP-diacylglycerol--serine O-phosphatidyltransferase (pssA, P23830); Phosphatidylserine decarboxylase proenzyme (psd, P0A8K1); CDP-diacylglycerol--glycerol-3-phosphate 3-phosphatidyltransferase (pgsA, P0ABF8); Phosphatidylglycerophosphatase B (pgpB, P0A924); Phosphatidylglycerophosphatase A (pgpA, P18200); Cardiolipin synthase C (clsC, P75919)

Metabolites:
Carbon dioxide; CDP-DG(22:1(13Z)/26:1(11Z)); Coenzyme A; Cytidine monophosphate; Cytidine triphosphate; Dihydroxyacetone phosphate; Ethanolamine; Glycerol 3-phosphate; Hydrogen Ion; L-Serine; LysoPA(22:1(13Z)/0:0); NADP; NADPH; Phosphate; Pyrophosphate; Water

Description:
Phospholipids are membrane components in E. coli. The major phospholipids of E. coli are phosphatidylethanolamine, phosphatidylglycerol and cardiolipin. All phospholipids contain sn-glycerol-3-phosphate esterified with fatty acids at the sn-1 and sn-2 positions. The reaction starts from a glycerone phosphate (dihydroxyacetone phosphate) produced in glycolysis. The glycerone phosphate is transformed to a sn-glycerol 3-phosphate (glycerol 3 phosphate) by NADPH driven glycerol-3-phosphate dehydrogenase. Sn-glycerol 3-phosphate is transformed to a 1-acyl-sn-glycerol 3-phosphate(1-oleyl-2-lyso-phosphatidate , 1-palmitoylglycerol 3-phosphate , 1-stearoyl-sn-glycerol 3-phosphate). This can be achieve by a sn-glycerol-3-phosphate 1-0-acyltransferase that interacts either with a long-chain acyl-CoA or with an acyl-[acp]. The 1-acyl-sn-glycerol 3-phosphate is transformed into a 1,2-diacyl-sn-glycerol 3-phosphate through a 1-acylglycerol-3-phosphate O-acyltransferase. This compound is then converted into a CPD-diacylglycerol through a CTP (phosphatidate cytididyltransferase. CPD-diacylglycerol can be transformed either to a L-1-phosphatidylserine or a L-1-phosphatidylglycerol-phosphate through a phosphatidylserine synthase or a phosphatidylglycerophosphate synthase respectively. The L-1-phosphatidylserine transforms into L-1-phosphatidylethanolamine through a phosphatidylserine decarboxylase, o the other hand L-1-phosphatidylglycerol-phosphate gets transformed into a L-1-phosphatidyl-glycerol through a phosphatidylglycerophosphatase. These 2 products combines produce a cardiolipin and a ethanolamine. The L-1 phosphatidyl-glycerol can also interact with cardiolipin synthase resulting in a glycerol and a cardiolipin.

References:
PMID 26443744